SRR9220328.asm1 (Gibbons-Lab/2021_microbiome_course_data): Reactions with no subsystem
Organism: an organism or community that the file does not name
43 reactions and 29 genes.

reaction | equation | compartment | EC | gene rule | PMID
AALDH: Aryl alcohol dehydrogenase | NADH + Phenylacetaldehyde ⇌ NAD+ + Phenylethyl alcohol | cytosol | - | k141_10_12 | -
AIRCra: Phosphoribosylaminoimidazole carboxylase | 5-amino-1-(5-phospho-D-ribosyl)imidazole + ATP + CO2 + H2O → 5-Carboxyamino-1-(5-phospho-D-ribosyl)imidazole + ADP + 2 H+ + Phosphate | cytosol | - | k141_78_31 | -
AIRCrb: Phosphoribosylaminoimidazole carboxymutase | 5-Carboxyamino-1-(5-phospho-D-ribosyl)imidazole → 5-amino-1-(5-phospho-D-ribosyl)imidazole-4-carboxylate | cytosol | - | k141_78_30 | -
ARGDI_1: Arginine deiminase | L-Arginine + H2O → L-Citrulline + H+ + Ammonia | cytosol | - | k141_47_61 | -
CBMK4: Carbamate kinase | ATP + CO2 + Ammonia → ADP + Carbamoyl phosphate + H+ | cytosol | - | k141_47_59 | -
CTPS1_2: CTP synthase (NH3) | ATP + Ammonia + UTP → ADP + CTP + H+ + Phosphate | cytosol | - | k141_11_161 | -
Growth: Biomass reaction | 0.000223 10-Formyltetrahydrofolate + 0.513689 L-Alanine + 0.000223 S-Adenosyl-L-methionine + 0.295792 L-Arginine + 0.241055 L-Asparagine + 0.241055 L-Aspartate + 54.1248 ATP + 0.005205 Calcium + 0.005205 Chloride + 0.000576 CoA + 0.0001 Co2+ + 0.133508 CTP + 0.000709 Copper + 0.09158 L-Cysteine + 0.026166 DATP + 0.027017 DCTP + 0.027017 DGTP + 0.026166 DTTP + 0.000223 FAD + 0.006715 Fe2+ + 0.007808 Iron (Fe3+) + 0.26316 L-Glutamine + 0.26316 L-Glutamate + 0.612638 Glycine + 0.215096 GTP + 48.6015 H2O + 0.094738 L-Histidine + 0.290529 L-Isoleucine + 0.195193 Potassium + 0.450531 L-Leucine + 0.343161 L-Lysine + 0.153686 L-Methionine + 0.008675 Magnesium + 0.000223 5,10-Methylenetetrahydrofolate + 0.000691 Manganese + 0.0001 Menaquinol 8 + 0.001831 NAD+ + 0.000447 NADP+ + 0.185265 L-Phenylalanine + 0.221055 L-Proline + 0.000223 Pyridoxal 5'-phosphate + 0.000223 Riboflavin C17H20N4O6 + 0.215792 L-Serine + 0.004338 Sulfate + 0.000223 5,6,7,8-Tetrahydrofolate + 0.000223 Thiamine diphosphate + 0.253687 L-Threonine + 0.056843 L-Tryptophan + 0.137896 L-Tyrosine + 0.1 Undecaprenyl-diphospho-N-acetylmuramoyl-(N-acetylglucosamine)-L-ala-D-glu-meso-2,6-diaminopimeloyl-D-ala-D-ala + 0.144104 UTP + 0.423162 L-Valine + 0.000341 Zinc → 53.95 ADP + 53.95 H+ + 53.9457 Phosphate + 0.773903 Diphosphate | cytosol | - | - | -
CYSLY3: Cysteine lyase (nadph) | L-Cysteine + H+ + NADPH → L-Alanine + Hydrogen sulfide + NADP+ | cytosol | - | k141_46_161 | -
DCMPDA_1: DCMP deaminase | DCMP + H2O → DUMP + Ammonia | cytosol | - | k141_37_22 | -
DHPPDA_2: Diaminohydroxyphosphoribosylaminopyrimidine deaminase | 2 5 Diamino 6 hydroxy 4 5 phosphoribosylamino pyrimidine + H2O → 5-Amino-6-(5'-phosphoribosylamino)uracil + Ammonia | cytosol | - | k141_64_63 | -
FGFT | N2-Formyl-N1-(5-phospho-D-ribosyl)glycinamide + 2 H+ + 5,6,7,8-Tetrahydrofolate → N1-(5-Phospho-D-ribosyl)glycinamide + H2O + 5,10-Methenyltetrahydrofolate | cytosol | - | k141_78_40 | -
FRDx: Fumarate reductase NADH | Fumarate + H+ + NADH → NAD+ + Succinate | cytosol | - | k141_65_24 | -
GALM: Aldose 1 epimerase | D-Galactose ⇌ Alpha D galactose | cytosol | - | k141_64_151 | -
GALK2: Galactokinase | Alpha D galactose + ATP → ADP + Alpha-D-Galactose 1-phosphate + H+ | cytosol | - | k141_64_152 | -
GLNS_1: Glutamine synthetase | ATP + L-Glutamate + Ammonia → ADP + L-Glutamine + Phosphate | cytosol | - | k141_11_164 | -
GLUTRS_2: Glutamyl tRNA synthetase | ATP + L-Glutamate + TRNA (Glu) → AMP + L-Glutamyl-tRNA(Glu) + Diphosphate | cytosol | - | k141_61_71 | -
GRXR: Glutaredoxin reductase | Glutaredoxin (oxidized) + 2 Reduced glutathione → Glutaredoxin (reduced) + Oxidized glutathione | cytosol | 1.8.4.2 | - | -
H2CO3D2: Carboxylic acid dissociation | H+ + Bicarbonate ⇌ Carbonic acid | cytosol | - | none (spontaneous) | -
MALLAC: Malolactic enzyme | H+ + L-Malate → CO2 + L-Lactate | cytosol | - | k141_11_116 | -
MECDPDH3_syn: 2C-methyl-D-erythritol 2,4 cyclodiphosphate dehydratase (FRDX) | 2-C-methyl-D-erythritol 2,4-cyclodiphosphate + 2 Reduced ferredoxin + H+ → 2 Oxidized ferredoxin + 1-hydroxy-2-methyl-2-(E)-butenyl 4-diphosphate + H2O | cytosol | - | - | -
NADHPO: NADH peroxidase | Hydrogen peroxide + H+ + NADH → 2 H2O + NAD+ | cytosol | 1.11.1.1 | k141_46_49 or (k141_46_197 and k141_46_198) | -
NOX: NADH oxidase | H+ + NADH + O2 → Hydrogen peroxide + NAD+ | cytosol | 1.6.3.1, 1.6.3.3 | k141_1_15 or k141_46_49 or k141_61_52 | -
NPHSa: Naphthoate synthase a | H+ + O-Succinylbenzoyl-CoA → 1,4-Dihydroxy-2-naphthoyl-CoA + H2O | cytosol | - | k141_46_188 | -
NPHSb: Naphthoate synthase b | 1,4-Dihydroxy-2-naphthoyl-CoA + H2O → CoA + 1,4-Dihydroxy-2-naphthoate + H+ | cytosol | - | - | -
DHNAOT_1: 1 4 dihydroxy 2 naphthoate octaprenyltransferase | 1,4-Dihydroxy-2-naphthoate + NAD+ + All-trans-Octaprenyl diphosphate → 2-Demethylmenaquinone 8 + CO2 + NADH + Diphosphate | cytosol | - | k141_61_10 | -
ORNCD_1: Ornithine cyclodeaminase | L Ornithine → H+ + Ammonia + L-Proline | cytosol | - | k141_11_109 | -
PDC | 2-(alpha-Hydroxyethyl)thiamine diphosphate ⇌ Acetaldehyde + Thiamine diphosphate | cytosol | - | - | -
ACLSa_1: Pyruvate acetaldehydetransferase (decarboxylating) | 2 H+ + Pyruvate + Thiamine diphosphate → 2-(alpha-Hydroxyethyl)thiamine diphosphate + CO2 | cytosol | - | k141_52_25 | -
ACHBS2: 2-aceto-2-hydroxybutanoate synthase | 2-(alpha-Hydroxyethyl)thiamine diphosphate + 2-Oxobutanoate → (S)-2-Aceto-2-hydroxybutanoate + H+ + Thiamine diphosphate | cytosol | - | k141_52_25 | -
ACLSb_1: Acetolactate synthase | 2-(alpha-Hydroxyethyl)thiamine diphosphate + Pyruvate → (S)-2-Acetolactate + H+ + Thiamine diphosphate | cytosol | - | k141_52_25 | -
PREN: Prenyl transferase | Farnesyl diphosphate + 4 Isopentenyl diphosphate → All-trans-Heptaprenyl diphosphate + 4 Diphosphate | cytosol | - | k141_61_16 | -
TMDK2: Thymidine kinase GTPThymidine | GTP + Thymidine → DTMP + GDP + H+ | cytosol | - | k141_41_185 | -
aratyr1: Aromatic amino acid aminotransferase tyrosine | 4-Methyl-2-oxopentanoate + L-Tyrosine ⇌ 3-(4-Hydroxyphenyl)pyruvate + L-Leucine | cytosol | - | k141_58_20 | -
aratyr2: Aromatic amino acid aminotransferase tyrosine | (S)-3-Methyl-2-oxopentanoate + L-Tyrosine ⇌ 3-(4-Hydroxyphenyl)pyruvate + L-Isoleucine | cytosol | - | k141_58_20 | -
aratyr3: Aromatic amino acid aminotransferase tyrosine | Phenylpyruvate + L-Tyrosine ⇌ 3-(4-Hydroxyphenyl)pyruvate + L-Phenylalanine | cytosol | - | k141_58_20 | -
aratyr4: Aromatic amino acid aminotransferase tyrosine | Indolepyruvate + L-Tyrosine ⇌ 3-(4-Hydroxyphenyl)pyruvate + L-Tryptophan | cytosol | - | k141_58_20 | -
araphe3: Aromatic amino acid aminotransferase phenylalanine | Indolepyruvate + L-Phenylalanine ⇌ Phenylpyruvate + L-Tryptophan | cytosol | - | k141_58_20 | -
araphe1: Aromatic amino acid aminotransferase phenylalanine | 4-Methyl-2-oxopentanoate + L-Phenylalanine ⇌ L-Leucine + Phenylpyruvate | cytosol | - | k141_58_20 | -
aratry1: Aromatic amino acid aminotransferase tryptophan | 4-Methyl-2-oxopentanoate + L-Tryptophan ⇌ Indolepyruvate + L-Leucine | cytosol | - | k141_58_20 | -
aratry2: Aromatic amino acid aminotransferase tryptophan | (S)-3-Methyl-2-oxopentanoate + L-Tryptophan ⇌ L-Isoleucine + Indolepyruvate | cytosol | - | k141_58_20 | -
araphe2: Aromatic amino acid aminotransferase phenylalanine | (S)-3-Methyl-2-oxopentanoate + L-Phenylalanine ⇌ L-Isoleucine + Phenylpyruvate | cytosol | - | k141_58_20 | -
PHEOR: L-phenylalanine oxidoreductase (decarboxylating) | O2 + L-Phenylalanine → CO2 + H2O + 2 Phenylacetamide | cytosol | - | - | -
AMID2_1: Amidase | H2O + 2 Phenylacetamide → H+ + Ammonia + Phenylacetic acid | cytosol | - | k141_46_152 | -

Genes: k141_10_12, k141_52_25, k141_78_31, k141_78_30, k141_46_152, k141_47_61, k141_47_59, k141_11_161, k141_46_161, k141_37_22, k141_61_10, k141_64_63, k141_78_40, k141_65_24, k141_64_152, k141_64_151, k141_11_164, k141_61_71, k141_11_116, k141_46_49, k141_46_197, k141_46_198, k141_1_15, k141_61_52, k141_46_188, k141_11_109, k141_61_16, k141_41_185, k141_58_20